Transport in Geobacter sulfurreducens PCA
Subsystem of DatasetS2_GS_v3 (QCSB/FEM_GEM), a genome-scale metabolic model of Geobacter sulfurreducens PCA. It holds 46 reactions and 82 genes.
The model file names no subsystems; reactions are grouped by the subsystem or pathway that their identifiers have in BiGG, VMH, KEGG or MetaCyc, so a group may be only a fragment of its pathway.

1. acetate transport in/out via proton symport (ACt6)
   Acetate [extracellular space] + H+ [extracellular space] <-> H+ [cytosol] + Acetate [cytosol]

2. citrate transport in/out via proton symport (CITt6)
   H+ [extracellular space] + Citrate [extracellular space] <-> H+ [cytosol] + Citrate [cytosol]

3. cobalt transport in/out via permease (no H+) (COBALTt5)
   Co2+ [cytosol] <-> Co2+ [extracellular space]
   Genes: GSU3322 or GSU1399

4. formate transport in via proton symport (FORt2)
   H+ [extracellular space] + Formate [extracellular space] <-> H+ [cytosol] + Formate [cytosol]

5. Formate Dehydrogenase (menaquinone-7: 2 protons) (FDH5)
   3 H+ [cytosol] + Formate [cytosol] + Menaquinone 7 [cytosol] -> 2 H+ [extracellular space] + CO2 [cytosol] + Menaquinol 7 [cytosol]

6. cytochrome-c reductase (menaquinol 7: 1 protons) (CYOR1m)
   Menaquinol 7 [cytosol] + 2 Ferricytochrome c [cytosol] -> H+ [cytosol] + H+ [extracellular space] + Menaquinone 7 [cytosol] + 2 Ferrocytochrome c [cytosol]
   Genes: GSU1215 or GSU1216 or GSU1640 or GSU1641

7. cytochrome-c oxidase (2 protons translocated) (CYOO2)
   4 H+ [cytosol] + 2 Ferrocytochrome c [cytosol] + 0.5 O2 [cytosol] -> H2O [cytosol] + 2 H+ [extracellular space] + 2 Ferricytochrome c [cytosol]

8. hydrogen dehydrogenase menquinone (2 H+) (HDH4)
   2 H+ [cytosol] + Menaquinone 7 [cytosol] + H2 [extracellular space] -> 2 H+ [extracellular space] + Menaquinol 7 [cytosol]

9. Nitrite Reductase (NTRIRmq)
   2 H+ [cytosol] + 3 Menaquinol 7 [cytosol] + Nitrite [extracellular space] -> 3 Menaquinone 7 [cytosol] + 2 H2O [extracellular space] + Ammonium [extracellular space]

10. NADPH dehydrogenase (Menaquinone 7 & 2 protons) (NADPH5)
   3 H+ [cytosol] + Nicotinamide adenine dinucleotide phosphate - reduced [cytosol] + Menaquinone 7 [cytosol] -> 2 H+ [extracellular space] + Nicotinamide adenine dinucleotide phosphate [cytosol] + Menaquinol 7 [cytosol]
   Genes: GSU0509 or GSU0510

11. Polysulfide reductase (2 proton) (PSRED3)
   Menaquinol 7 [cytosol] + Disulfide [extracellular space] -> Menaquinone 7 [cytosol] + 2 Hydrogen sulfide [extracellular space]
   Genes: GSU0085 or GSU0087 or GSU0088 or GSU0089 or GSU0090 or GSU0091 or GSU0092

12. Poly sulfide formation (first step) (PSULF)
   Hydrogen sulfide [extracellular space] + Sulfur [extracellular space] <-> Disulfide [extracellular space] + H+ [cytosol]

13. glycerol transport in/out via symporter (GLYCt6)
   H+ [cytosol] + Glycerol [cytosol] <-> H+ [extracellular space] + Glycerol [extracellular space]

14. H2O transport via diffusion (H2Ot5)
   H2O [extracellular space] <-> H2O [cytosol]

15. hydrogen transport (H2td)
   H2 [cytosol] <-> H2 [extracellular space]

16. potassium transport in/out via proton symport (Kt6)
   H+ [extracellular space] + K+ [extracellular space] <-> H+ [cytosol] + K+ [cytosol]
   Genes: GSU1016 or GSU1204 or GSU2759 or GSU2485 or GSU2350 or GSU3346

17. magnesium transport in/out via permease (no H+) (MGt5)
   Mg [cytosol] <-> Mg [extracellular space]
   Genes: GSU3322 or GSU1399

18. sodium transport in/out via proton antiport (one H+) (NAt7)
   H+ [extracellular space] + Sodium [cytosol] <-> H+ [cytosol] + Sodium [extracellular space]
   Genes: GSU1203 or GSU2303 or GSU2338 or GSU2343 or GSU0261

19. phosphate transport in/out via proton symporter (PIt6)
   H+ [extracellular space] + Phosphate [extracellular space] <-> H+ [cytosol] + Phosphate [cytosol]
   Genes: GSU0389

20. phosphate transport in/out via three Na+ symporter (PIt7)
   3 Sodium [extracellular space] + Phosphate [extracellular space] -> Phosphate [cytosol] + 3 Sodium [cytosol]
   Genes: GSU1742

21. L-proline:Na+ symporter (PROt5)
   Sodium [extracellular space] + L-Proline [extracellular space] <-> Sodium [cytosol] + L-Proline [cytosol]
   Genes: GSU0518

22. dicarboyxlic acid transporter (succinate:fumarate) (SUCFUMtdc)
   Succinate [cytosol] + Fumarate [extracellular space] <-> Fumarate [cytosol] + Succinate [extracellular space]
   Genes: GSU2751

23. L-valine transport in/out via proton symport (VALt6)
   H+ [extracellular space] + L-Valine [extracellular space] <-> H+ [cytosol] + L-Valine [cytosol]
   Genes: GSU0768

24. calcium efflux  via ABC system (CA2abc1), EC 3.6.3, 3.6.3.8
   H2O [cytosol] + ATP [cytosol] + Calcium [cytosol] -> H+ [cytosol] + ADP [cytosol] + Phosphate [cytosol] + Calcium [extracellular space]
   Genes: GSU1678

25. cobalt transport out via proton antiporter (COBALTt4)
   H+ [extracellular space] + Co2+ [cytosol] + K+ [extracellular space] -> H+ [cytosol] + Co2+ [extracellular space] + K+ [cytosol]

26. iron (II) transport via ABC system (FE2abc)
   H2O [cytosol] + ATP [cytosol] + Fe2+ [extracellular space] -> H+ [cytosol] + ADP [cytosol] + Phosphate [cytosol] + Fe2+ [cytosol]
   Genes: GSU3268 or GSU1380

27. D-glucose transport via PEP:Pyr PTS (GLCpts)
   Phosphoenolpyruvate [cytosol] + D-Glucose [extracellular space] -> Pyruvate [cytosol] + D-Glucose 6-phosphate [cytosol]

28. L-glutamine transport via ABC system (GLNabc), EC 3.6.3.21
   H2O [cytosol] + ATP [cytosol] + L-Glutamine [extracellular space] -> H+ [cytosol] + ADP [cytosol] + Phosphate [cytosol] + L-Glutamine [cytosol]
   Genes: GSU0800 or GSU2649 or GSU0799 or GSU2650 or GSU0798 or GSU2651

29. L-isoleucine transport via ABC system (ILEabc)
   H2O [cytosol] + ATP [cytosol] + L-Isoleucine [extracellular space] -> H+ [cytosol] + ADP [cytosol] + Phosphate [cytosol] + L-Isoleucine [cytosol]
   Genes: GSU3391 or GSU3392 or GSU3393 or GSU3394 or GSU2005 or GSU2006 or GSU2007 or GSU2008 or GSU2009 or GSU1730 or GSU1731 or GSU1732 or GSU1733 or GSU1734 or GSU1735 or GSU3401 or GSU3404 or GSU3405 or GSU3406

30. H+/K+-exchanging ATPase (Ktabc)
   H2O [cytosol] + ATP [cytosol] + K+ [extracellular space] -> ADP [cytosol] + H+ [extracellular space] + Phosphate [cytosol] + K+ [cytosol]
   Genes: GSU2480 or GSU2481 or GSU2482

31. L-leucine transport via ABC system (LEUabc)
   H2O [cytosol] + ATP [cytosol] + L-Leucine [extracellular space] -> H+ [cytosol] + ADP [cytosol] + Phosphate [cytosol] + L-Leucine [cytosol]
   Genes: GSU3391 or GSU3392 or GSU3393 or GSU3394 or GSU2005 or GSU2006 or GSU2007 or GSU2008 or GSU2009 or GSU1730 or GSU1731 or GSU1732 or GSU1733 or GSU1734 or GSU1735 or GSU3401 or GSU3404 or GSU3405 or GSU3406

32. ammonium transport out via K+ antiport (NH4t3)
   K+ [cytosol] + Ammonium [extracellular space] -> Ammonium [cytosol] + K+ [extracellular space]
   Genes: GSU0940 or GSU1221

33. phosphate transport via ABC system (PIabc), EC 3.6.3.27
   H2O [cytosol] + ATP [cytosol] + Phosphate [extracellular space] -> H+ [cytosol] + ADP [cytosol] + 2 Phosphate [cytosol]
   Genes: GSU1096 or GSU1097 or GSU1098 or GSU1099

34. inorganic diphosphatase (one proton translocation) (PPA_1), EC 3.6.1.1
   H2O [cytosol] + Diphosphate [cytosol] -> H+ [extracellular space] + 2 Phosphate [cytosol]
   Genes: GSU3291

35. sulfate transport in via proton symport (SO4t2)
   H+ [extracellular space] + Sulfate [extracellular space] -> H+ [cytosol] + Sulfate [cytosol]
   Genes: GSU2312

36. sulfate transport via ABC system (SULabc), EC 3.6.3.25
   H2O [cytosol] + ATP [cytosol] + Sulfate [extracellular space] -> H+ [cytosol] + ADP [cytosol] + Phosphate [cytosol] + Sulfate [cytosol]
   Genes: GSU1349 or GSU1346 or GSU1347 or GSU1348

37. thiosulfate transport via ABC system (TSULabc), EC 3.6.3.25
   H2O [cytosol] + ATP [cytosol] + Thiosulfate [extracellular space] -> H+ [cytosol] + ADP [cytosol] + Phosphate [cytosol] + Thiosulfate [cytosol]

38. uracil transport in via proton symport (URAt2)
   H+ [extracellular space] + Uracil [extracellular space] -> H+ [cytosol] + Uracil [cytosol]

39. L-valine transport via ABC system (VALabc)
   H2O [cytosol] + ATP [cytosol] + L-Valine [extracellular space] -> H+ [cytosol] + ADP [cytosol] + Phosphate [cytosol] + L-Valine [cytosol]
   Genes: GSU3391 or GSU3392 or GSU3393 or GSU3394 or GSU2005 or GSU2006 or GSU2007 or GSU2008 or GSU2009 or GSU1730 or GSU1731 or GSU1732 or GSU1733 or GSU1734 or GSU1735 or GSU3401 or GSU3404 or GSU3405 or GSU3406

40. cadmium transport out via ABC system (CD2abc1), EC 3.6.3.3, 3.6.3.46
   H2O [cytosol] + ATP [cytosol] + Cadmium [cytosol] -> H+ [cytosol] + ADP [cytosol] + Phosphate [cytosol] + Cadmium [extracellular space]
   Genes: GSU3398 or GSU3399 or GSU3400 or GSU2147 or GSU2325

41. cadmium transport in via ABC system (CD2abc2), EC 3.6.3.46
   H2O [cytosol] + ATP [cytosol] + Cadmium [extracellular space] -> H+ [cytosol] + ADP [cytosol] + Phosphate [cytosol] + Cadmium [cytosol]
   Genes: GSU2147 or GSU2325

42. cadminum transport out via antiport (CD2t4)
   H+ [extracellular space] + K+ [extracellular space] + Cadmium [cytosol] -> H+ [cytosol] + K+ [cytosol] + Cadmium [extracellular space]

43. L-cysteine transport via ABC system (CYSabc), EC 3.6.3.21
   H2O [cytosol] + ATP [cytosol] + L-Cysteine [extracellular space] -> H+ [cytosol] + ADP [cytosol] + Phosphate [cytosol] + L-Cysteine [cytosol]

44. L-cysteine export via ABC system (CYSabc2)
   H2O [cytosol] + ATP [cytosol] + L-Cysteine [cytosol] -> H+ [cytosol] + ADP [cytosol] + Phosphate [cytosol] + L-Cysteine [extracellular space]

45. zinc transport in via ABC system (ZN2abc2)
   H2O [cytosol] + ATP [cytosol] + Zinc [extracellular space] -> H+ [cytosol] + ADP [cytosol] + Phosphate [cytosol] + Zinc [cytosol]
   Genes: GSU2986 or GSU2984 or GSU2985

46. zinc transport out via antiport (ZN2t4)
   H+ [extracellular space] + K+ [extracellular space] + Zinc [cytosol] -> H+ [cytosol] + K+ [cytosol] + Zinc [extracellular space]

Genes: GSU3322, GSU1399, GSU1016, GSU1204, GSU2759, GSU2485, GSU2350, GSU3346, GSU1203, GSU2303, GSU2338, GSU2343, GSU0261, GSU0389, GSU1742, GSU0518, GSU2751, GSU0768, GSU1678, GSU3398, GSU3399, GSU3400, GSU2147, GSU2325, GSU1215, GSU1216, GSU1640, GSU1641, GSU3268, GSU1380, GSU0800, GSU2649, GSU0799, GSU2650, GSU0798, GSU2651, GSU3391, GSU3392, GSU3393, GSU3394, GSU2005, GSU2006, GSU2007, GSU2008, GSU2009, GSU1730, GSU1731, GSU1732, GSU1733, GSU1734, GSU1735, GSU3401, GSU3404, GSU3405, GSU3406, GSU2480, GSU2481, GSU2482, GSU0509, GSU0510, GSU0940, GSU1221, GSU1096, GSU1097, GSU1098, GSU1099, GSU3291, GSU0085, GSU0087, GSU0088, GSU0089, GSU0090, GSU0091, GSU0092, GSU2312, GSU1349, GSU1346, GSU1347, GSU1348, GSU2986, GSU2984, GSU2985